# Fatty acid metabolism - Thermus antranikianii
KEGG pathway tant01212
Organism: Thermus antranikianii (Prokaryotes > Bacteria > Deinococcota > Thermus)
The steps and any description are KEGG's general ones. This genome's genes are matched to them by orthology.
Class: Pathway map

[Fatty acid biosynthesis, elongation (module M00083, complete in this genome)]
1) Acetyl-[acyl-carrier protein] + Malonyl-[acyl-carrier protein] => Acetoacetyl-[acp]. Acetyl-[acyl-carrier protein] + Malonyl-[acyl-carrier protein] <=> Acetoacetyl-[acp] + CO2 + Acyl-carrier protein (R04355, EC 2.3.1.179). Catalysed by 3-oxoacyl-[acyl-carrier-protein] synthase II: fabF (KNN15_07515).
2) Acetoacetyl-[acp] => (3R)-3-Hydroxybutanoyl-[acyl-carrier protein]. (3R)-3-Hydroxybutanoyl-[acyl-carrier protein] + NADP+ <=> Acetoacetyl-[acp] + NADPH + H+ (R04533, EC 1.1.1.100). Catalysed by 3-oxoacyl-[acyl-carrier protein] reductase: tmpR (KNN15_01640), fabG (KNN15_07525), KNN15_12380.
3) (3R)-3-Hydroxybutanoyl-[acyl-carrier protein] => But-2-enoyl-[acyl-carrier protein]. (3R)-3-Hydroxybutanoyl-[acyl-carrier protein] <=> But-2-enoyl-[acyl-carrier protein] + H2O (R04428, EC 4.2.1.59). Catalysed by 3-hydroxyacyl-[acyl-carrier-protein] dehydratase: fabZ (KNN15_06325).
4) But-2-enoyl-[acyl-carrier protein] => Butyryl-[acp]. Butyryl-[acp] + NAD+ <=> But-2-enoyl-[acyl-carrier protein] + NADH + H+ (R04429, EC 1.3.1.9). Catalysed by enoyl-[acyl-carrier protein] reductase I: KNN15_03800. Alternatively: Butyryl-[acp] + NADP+ <=> But-2-enoyl-[acyl-carrier protein] + NADPH + H+ (R04430, EC 1.3.1.10). Catalysed by enoyl-[acyl-carrier protein] reductase I: KNN15_03800.
5) Butyryl-[acp] + Malonyl-[acyl-carrier protein] => 3-Oxohexanoyl-[acp]. Butyryl-[acp] + Malonyl-[acyl-carrier protein] <=> 3-Oxohexanoyl-[acp] + CO2 + Acyl-carrier protein (R04952, EC 2.3.1.179). Catalysed by 3-oxoacyl-[acyl-carrier-protein] synthase II: fabF.
6) 3-Oxohexanoyl-[acp] => (3R)-3-Hydroxyhexanoyl-[acyl-carrier protein]. (3R)-3-Hydroxyhexanoyl-[acyl-carrier protein] + NADP+ <=> 3-Oxohexanoyl-[acp] + NADPH + H+ (R04953, EC 1.1.1.100). Catalysed by 3-oxoacyl-[acyl-carrier protein] reductase: tmpR, fabG, KNN15_12380.
7) (3R)-3-Hydroxyhexanoyl-[acyl-carrier protein] => trans-Hex-2-enoyl-[acp]. (3R)-3-Hydroxyhexanoyl-[acyl-carrier protein] <=> trans-Hex-2-enoyl-[acp] + H2O (R04954, EC 4.2.1.59). Catalysed by 3-hydroxyacyl-[acyl-carrier-protein] dehydratase: fabZ.
8) trans-Hex-2-enoyl-[acp] => Hexanoyl-[acp]. Hexanoyl-[acp] + NAD+ <=> trans-Hex-2-enoyl-[acp] + NADH + H+ (R04955, EC 1.3.1.9). Catalysed by enoyl-[acyl-carrier protein] reductase I: KNN15_03800. Alternatively: Hexanoyl-[acp] + NADP+ <=> trans-Hex-2-enoyl-[acp] + NADPH + H+ (R04956, EC 1.3.1.10). Catalysed by enoyl-[acyl-carrier protein] reductase I: KNN15_03800.
9) Hexanoyl-[acp] + Malonyl-[acyl-carrier protein] => 3-Oxooctanoyl-[acp]. Hexanoyl-[acp] + Malonyl-[acyl-carrier protein] <=> 3-Oxooctanoyl-[acp] + CO2 + Acyl-carrier protein (R04957, EC 2.3.1.179). Catalysed by 3-oxoacyl-[acyl-carrier-protein] synthase II: fabF.
10) 3-Oxooctanoyl-[acp] => (3R)-3-Hydroxyoctanoyl-[acyl-carrier protein]. (3R)-3-Hydroxyoctanoyl-[acyl-carrier protein] + NADP+ <=> 3-Oxooctanoyl-[acp] + NADPH + H+ (R04536, EC 1.1.1.100). Catalysed by 3-oxoacyl-[acyl-carrier protein] reductase: tmpR, fabG, KNN15_12380.
11) (3R)-3-Hydroxyoctanoyl-[acyl-carrier protein] => trans-Oct-2-enoyl-[acp]. (3R)-3-Hydroxyoctanoyl-[acyl-carrier protein] <=> trans-Oct-2-enoyl-[acp] + H2O (R04537, EC 4.2.1.59). Catalysed by 3-hydroxyacyl-[acyl-carrier-protein] dehydratase: fabZ.
12) trans-Oct-2-enoyl-[acp] => Octanoyl-[acp]. Octanoyl-[acp] + NAD+ <=> trans-Oct-2-enoyl-[acp] + NADH + H+ (R04958, EC 1.3.1.9). Catalysed by enoyl-[acyl-carrier protein] reductase I: KNN15_03800. Alternatively: Octanoyl-[acp] + NADP+ <=> trans-Oct-2-enoyl-[acp] + NADPH + H+ (R04959, EC 1.3.1.10). Catalysed by enoyl-[acyl-carrier protein] reductase I: KNN15_03800.
13) Octanoyl-[acp] + Malonyl-[acyl-carrier protein] => 3-Oxodecanoyl-[acp]. Octanoyl-[acp] + Malonyl-[acyl-carrier protein] <=> 3-Oxodecanoyl-[acp] + CO2 + Acyl-carrier protein (R04960, EC 2.3.1.179). Catalysed by 3-oxoacyl-[acyl-carrier-protein] synthase II: fabF.
14) 3-Oxodecanoyl-[acp] => (3R)-3-Hydroxydecanoyl-[acyl-carrier protein]. (3R)-3-Hydroxydecanoyl-[acyl-carrier protein] + NADP+ <=> 3-Oxodecanoyl-[acp] + NADPH (R04534, EC 1.1.1.100). Catalysed by 3-oxoacyl-[acyl-carrier protein] reductase: tmpR, fabG, KNN15_12380.
15) (3R)-3-Hydroxydecanoyl-[acyl-carrier protein] => trans-Dec-2-enoyl-[acp]. (3R)-3-Hydroxydecanoyl-[acyl-carrier protein] <=> trans-Dec-2-enoyl-[acp] + H2O (R04535, EC 4.2.1.59). Catalysed by 3-hydroxyacyl-[acyl-carrier-protein] dehydratase: fabZ.
16) trans-Dec-2-enoyl-[acp] => Decanoyl-[acp]. Decanoyl-[acp] + NAD+ <=> trans-Dec-2-enoyl-[acp] + NADH + H+ (R04961, EC 1.3.1.9). Catalysed by enoyl-[acyl-carrier protein] reductase I: KNN15_03800. Alternatively: Decanoyl-[acp] + NADP+ <=> trans-Dec-2-enoyl-[acp] + NADPH + H+ (R04962, EC 1.3.1.10). Catalysed by enoyl-[acyl-carrier protein] reductase I: KNN15_03800.
17) Decanoyl-[acp] + Malonyl-[acyl-carrier protein] => 3-Oxododecanoyl-[acp]. Decanoyl-[acp] + Malonyl-[acyl-carrier protein] <=> 3-Oxododecanoyl-[acp] + CO2 + Acyl-carrier protein (R04963, EC 2.3.1.179). Catalysed by 3-oxoacyl-[acyl-carrier-protein] synthase II: fabF.
18) 3-Oxododecanoyl-[acp] => (3R)-3-Hydroxydodecanoyl-[acyl-carrier protein]. (3R)-3-Hydroxydodecanoyl-[acyl-carrier protein] + NADP+ <=> 3-Oxododecanoyl-[acp] + NADPH + H+ (R04964, EC 1.1.1.100). Catalysed by 3-oxoacyl-[acyl-carrier protein] reductase: tmpR, fabG, KNN15_12380.
19) (3R)-3-Hydroxydodecanoyl-[acyl-carrier protein] => trans-Dodec-2-enoyl-[acp]. (3R)-3-Hydroxydodecanoyl-[acyl-carrier protein] <=> trans-Dodec-2-enoyl-[acp] + H2O (R04965, EC 4.2.1.59). Catalysed by 3-hydroxyacyl-[acyl-carrier-protein] dehydratase: fabZ.
20) trans-Dodec-2-enoyl-[acp] => Dodecanoyl-[acyl-carrier protein]. Dodecanoyl-[acyl-carrier protein] + NAD+ <=> trans-Dodec-2-enoyl-[acp] + NADH + H+ (R04724, EC 1.3.1.9). Catalysed by enoyl-[acyl-carrier protein] reductase I: KNN15_03800. Alternatively: Dodecanoyl-[acyl-carrier protein] + NADP+ <=> trans-Dodec-2-enoyl-[acp] + NADPH + H+ (R04725, EC 1.3.1.10). Catalysed by enoyl-[acyl-carrier protein] reductase I: KNN15_03800.
21) Dodecanoyl-[acyl-carrier protein] + Malonyl-[acyl-carrier protein] => 3-Oxotetradecanoyl-[acp]. Dodecanoyl-[acyl-carrier protein] + Malonyl-[acyl-carrier protein] <=> 3-Oxotetradecanoyl-[acp] + CO2 + Acyl-carrier protein (R04726, EC 2.3.1.179). Catalysed by 3-oxoacyl-[acyl-carrier-protein] synthase II: fabF.
22) 3-Oxotetradecanoyl-[acp] => (3R)-3-Hydroxytetradecanoyl-[acyl-carrier protein]. (3R)-3-Hydroxytetradecanoyl-[acyl-carrier protein] + NADP+ <=> 3-Oxotetradecanoyl-[acp] + NADPH + H+ (R04566, EC 1.1.1.100). Catalysed by 3-oxoacyl-[acyl-carrier protein] reductase: tmpR, fabG, KNN15_12380.
23) (3R)-3-Hydroxytetradecanoyl-[acyl-carrier protein] => trans-Tetradec-2-enoyl-[acp]. (3R)-3-Hydroxytetradecanoyl-[acyl-carrier protein] <=> trans-Tetradec-2-enoyl-[acp] + H2O (R04568, EC 4.2.1.59). Catalysed by 3-hydroxyacyl-[acyl-carrier-protein] dehydratase: fabZ.
24) trans-Tetradec-2-enoyl-[acp] => Tetradecanoyl-[acp]. Tetradecanoyl-[acp] + NAD+ <=> trans-Tetradec-2-enoyl-[acp] + NADH + H+ (R04966, EC 1.3.1.9). Catalysed by enoyl-[acyl-carrier protein] reductase I: KNN15_03800. Alternatively: Tetradecanoyl-[acp] + NADP+ <=> trans-Tetradec-2-enoyl-[acp] + NADPH + H+ (R04967, EC 1.3.1.10). Catalysed by enoyl-[acyl-carrier protein] reductase I: KNN15_03800.
25) Tetradecanoyl-[acp] + Malonyl-[acyl-carrier protein] => 3-Oxohexadecanoyl-[acp]. Tetradecanoyl-[acp] + Malonyl-[acyl-carrier protein] <=> 3-Oxohexadecanoyl-[acp] + CO2 + Acyl-carrier protein (R04968, EC 2.3.1.179). Catalysed by 3-oxoacyl-[acyl-carrier-protein] synthase II: fabF.
26) 3-Oxohexadecanoyl-[acp] => (3R)-3-Hydroxypalmitoyl-[acyl-carrier protein]. (3R)-3-Hydroxypalmitoyl-[acyl-carrier protein] + NADP+ <=> 3-Oxohexadecanoyl-[acp] + NADPH + H+ (R04543, EC 1.1.1.100). Catalysed by 3-oxoacyl-[acyl-carrier protein] reductase: tmpR, fabG, KNN15_12380.
27) (3R)-3-Hydroxypalmitoyl-[acyl-carrier protein] => trans-Hexadec-2-enoyl-[acp]. (3R)-3-Hydroxypalmitoyl-[acyl-carrier protein] <=> trans-Hexadec-2-enoyl-[acp] + H2O (R04544, EC 4.2.1.59). Catalysed by 3-hydroxyacyl-[acyl-carrier-protein] dehydratase: fabZ.
28) trans-Hexadec-2-enoyl-[acp] => Hexadecanoyl-[acp]. Hexadecanoyl-[acp] + NAD+ <=> trans-Hexadec-2-enoyl-[acp] + NADH + H+ (R04969, EC 1.3.1.9). Catalysed by enoyl-[acyl-carrier protein] reductase I: KNN15_03800. Alternatively: Hexadecanoyl-[acp] + NADP+ <=> trans-Hexadec-2-enoyl-[acp] + NADPH + H+ (R04970, EC 1.3.1.10). Catalysed by enoyl-[acyl-carrier protein] reductase I: KNN15_03800.

[Fatty acid biosynthesis, initiation (module M00082, complete in this genome)]
1) Acetyl-CoA => Malonyl-CoA. ATP + Acetyl-CoA + HCO3- <=> ADP + Orthophosphate + Malonyl-CoA (R00742, EC 6.4.1.2). Catalysed by acetyl-CoA carboxylase, biotin carboxylase subunit: accC (KNN15_09920); acetyl-CoA carboxylase carboxyl transferase subunit alpha: KNN15_05855; acetyl-CoA carboxylase carboxyl transferase subunit beta: accD (KNN15_05850); acetyl-CoA carboxylase biotin carboxyl carrier protein: accB (KNN15_09915).
2) Malonyl-CoA => Malonyl-[acyl-carrier protein]. Malonyl-CoA + Acyl-carrier protein <=> CoA + Malonyl-[acyl-carrier protein] (R01626, EC 2.3.1.39). Catalysed by [acyl-carrier-protein] S-malonyltransferase: fabD (KNN15_07530).
3) From the substrate of step 1: Acetyl-CoA => Acetyl-[acyl-carrier protein]. Reaction R01624. No gene is listed for this step.
4) Acetyl-[acyl-carrier protein] + Malonyl-[acyl-carrier protein] => Acetoacetyl-[acp]. Reaction R04355 (fabF), as in step 1 of module M00083.
* Alternative to steps 3-4: Acetyl-CoA + Malonyl-[acyl-carrier protein] => Acetoacetyl-[acp]. Acetyl-CoA + Malonyl-[acyl-carrier protein] <=> Acetoacetyl-[acp] + CoA + CO2 (R10707, EC 2.3.1.180). Catalysed by 3-oxoacyl-[acyl-carrier-protein] synthase III: KNN15_07535, KNN15_09555.

[beta-Oxidation (module M00087, partly present)]
1) Palmitoyl-CoA => trans-Hexadec-2-enoyl-CoA. Palmitoyl-CoA + FAD <=> trans-Hexadec-2-enoyl-CoA + FADH2 (R01279, EC 1.3.8.7). Catalysed by acyl-CoA dehydrogenase: KNN15_09445, KNN15_11245.
2) trans-Hexadec-2-enoyl-CoA <=> (S)-3-Hydroxyhexadecanoyl-CoA. Reaction R04738. No gene is listed for this step.
3) (S)-3-Hydroxyhexadecanoyl-CoA <=> 3-Oxopalmitoyl-CoA. (S)-3-Hydroxyhexadecanoyl-CoA + NAD+ <=> 3-Oxopalmitoyl-CoA + NADH + H+ (R04737, EC 1.1.1.35). Catalysed by 3-hydroxyacyl-CoA dehydrogenase: KNN15_11365.
4) 3-Oxopalmitoyl-CoA <=> Tetradecanoyl-CoA + Acetyl-CoA. Tetradecanoyl-CoA + Acetyl-CoA <=> CoA + 3-Oxopalmitoyl-CoA (R03991, EC 2.3.1.16). Catalysed by acetyl-CoA acyltransferase: KNN15_11360.
5) Tetradecanoyl-CoA => trans-Tetradec-2-enoyl-CoA. Tetradecanoyl-CoA + FAD <=> trans-Tetradec-2-enoyl-CoA + FADH2 (R03990, EC 1.3.8.7). Catalysed by acyl-CoA dehydrogenase: KNN15_09445, KNN15_11245.
6) trans-Tetradec-2-enoyl-CoA <=> (S)-3-Hydroxytetradecanoyl-CoA. Reaction R04740. No gene is listed for this step.
7) (S)-3-Hydroxytetradecanoyl-CoA <=> 3-Oxotetradecanoyl-CoA. (S)-3-Hydroxytetradecanoyl-CoA + NAD+ <=> 3-Oxotetradecanoyl-CoA + NADH (R04739, EC 1.1.1.35). Catalysed by 3-hydroxyacyl-CoA dehydrogenase: KNN15_11365.
8) 3-Oxotetradecanoyl-CoA <=> Lauroyl-CoA + Acetyl-CoA. Lauroyl-CoA + Acetyl-CoA <=> CoA + 3-Oxotetradecanoyl-CoA (R03858, EC 2.3.1.16). Catalysed by acetyl-CoA acyltransferase: KNN15_11360.
9) Lauroyl-CoA => 2-trans-Dodecenoyl-CoA. Lauroyl-CoA + FAD <=> 2-trans-Dodecenoyl-CoA + FADH2 (R03857, EC 1.3.8.7). Catalysed by acyl-CoA dehydrogenase: KNN15_09445, KNN15_11245.
10) 2-trans-Dodecenoyl-CoA <=> (S)-3-Hydroxydodecanoyl-CoA. Reaction R04170. No gene is listed for this step.
11) (S)-3-Hydroxydodecanoyl-CoA <=> 3-Oxododecanoyl-CoA. (S)-3-Hydroxydodecanoyl-CoA + NAD+ <=> 3-Oxododecanoyl-CoA + NADH + H+ (R04741, EC 1.1.1.35). Catalysed by 3-hydroxyacyl-CoA dehydrogenase: KNN15_11365.
12) 3-Oxododecanoyl-CoA <=> Decanoyl-CoA + Acetyl-CoA. Decanoyl-CoA + Acetyl-CoA <=> CoA + 3-Oxododecanoyl-CoA (R04742, EC 2.3.1.16). Catalysed by acetyl-CoA acyltransferase: KNN15_11360.
13) Decanoyl-CoA => trans-Dec-2-enoyl-CoA. Decanoyl-CoA + FAD <=> trans-Dec-2-enoyl-CoA + FADH2 (R04754, EC 1.3.8.7). Catalysed by acyl-CoA dehydrogenase: KNN15_09445, KNN15_11245.
14) trans-Dec-2-enoyl-CoA <=> (S)-Hydroxydecanoyl-CoA. Reaction R04744. No gene is listed for this step.
15) (S)-Hydroxydecanoyl-CoA <=> 3-Oxodecanoyl-CoA. (S)-Hydroxydecanoyl-CoA + NAD+ <=> 3-Oxodecanoyl-CoA + NADH + H+ (R04743, EC 1.1.1.35). Catalysed by 3-hydroxyacyl-CoA dehydrogenase: KNN15_11365.
16) 3-Oxodecanoyl-CoA <=> Octanoyl-CoA + Acetyl-CoA. Octanoyl-CoA + Acetyl-CoA <=> CoA + 3-Oxodecanoyl-CoA (R03778, EC 2.3.1.16). Catalysed by acetyl-CoA acyltransferase: KNN15_11360.
17) Octanoyl-CoA => trans-Oct-2-enoyl-CoA. Octanoyl-CoA + FAD <=> trans-Oct-2-enoyl-CoA + FADH2 (R03777, EC 1.3.8.7). Catalysed by acyl-CoA dehydrogenase: KNN15_09445, KNN15_11245.
18) trans-Oct-2-enoyl-CoA <=> (S)-3-Hydroxyoctanoyl-CoA. Reaction R04746. No gene is listed for this step.
19) (S)-3-Hydroxyoctanoyl-CoA <=> 3-Oxooctanoyl-CoA. (S)-3-Hydroxyoctanoyl-CoA + NAD+ <=> 3-Oxooctanoyl-CoA + NADH + H+ (R04745, EC 1.1.1.35). Catalysed by 3-hydroxyacyl-CoA dehydrogenase: KNN15_11365.
20) 3-Oxooctanoyl-CoA <=> Hexanoyl-CoA + Acetyl-CoA. Hexanoyl-CoA + Acetyl-CoA <=> CoA + 3-Oxooctanoyl-CoA (R04747, EC 2.3.1.16). Catalysed by acetyl-CoA acyltransferase: KNN15_11360.
21) Hexanoyl-CoA => trans-Hex-2-enoyl-CoA. Hexanoyl-CoA + FAD <=> trans-Hex-2-enoyl-CoA + FADH2 (R04751, EC 1.3.8.1, 1.3.8.7). Catalysed by butyryl-CoA dehydrogenase: KNN15_11015; acyl-CoA dehydrogenase: KNN15_09445, KNN15_11245.
22) trans-Hex-2-enoyl-CoA <=> (S)-Hydroxyhexanoyl-CoA. Reaction R04749. No gene is listed for this step.
23) (S)-Hydroxyhexanoyl-CoA <=> 3-Oxohexanoyl-CoA. (S)-Hydroxyhexanoyl-CoA + NAD+ <=> 3-Oxohexanoyl-CoA + NADH + H+ (R04748, EC 1.1.1.35). Catalysed by 3-hydroxyacyl-CoA dehydrogenase: KNN15_11365.
24) 3-Oxohexanoyl-CoA <=> Butanoyl-CoA + Acetyl-CoA. Acetyl-CoA + Butanoyl-CoA <=> CoA + 3-Oxohexanoyl-CoA (R01177, EC 2.3.1.16, 2.3.1.9). Catalysed by acetyl-CoA C-acetyltransferase: KNN15_08885, KNN15_09450; acetyl-CoA acyltransferase: KNN15_11360.
25) Butanoyl-CoA <=> Crotonoyl-CoA. Butanoyl-CoA + FAD <=> FADH2 + Crotonoyl-CoA (R01175, EC 1.3.8.1, 1.3.8.7). Catalysed by butyryl-CoA dehydrogenase: KNN15_11015; acyl-CoA dehydrogenase: KNN15_09445, KNN15_11245.
26) Crotonoyl-CoA <=> (S)-3-Hydroxybutanoyl-CoA. Reaction R03026. No gene is listed for this step.
27) (S)-3-Hydroxybutanoyl-CoA <=> Acetoacetyl-CoA. (S)-3-Hydroxybutanoyl-CoA + NAD+ <=> Acetoacetyl-CoA + NADH + H+ (R01975, EC 1.1.1.35). Catalysed by 3-hydroxyacyl-CoA dehydrogenase: KNN15_11365.
28) Acetoacetyl-CoA <=> Acetyl-CoA. 2 Acetyl-CoA <=> CoA + Acetoacetyl-CoA (R00238, EC 2.3.1.16, 2.3.1.9). Catalysed by acetyl-CoA C-acetyltransferase: KNN15_08885, KNN15_09450; acetyl-CoA acyltransferase: KNN15_11360.

[Further reactions]
* Hexadecanoic acid => Palmitoyl-CoA. ATP + Hexadecanoic acid + CoA <=> AMP + Palmitoyl-CoA + Diphosphate (R01280, EC 6.2.1.3). Catalysed by long-chain-fatty-acid---CoA ligase: KNN15_01045, KNN15_07475, KNN15_09785.
* Hexadecanoyl-[acp] => 3-Oxostearoyl-[acp]. Hexadecanoyl-[acp] + Malonyl-[acyl-carrier protein] <=> 3-Oxostearoyl-[acp] + Acyl-carrier protein + CO2 (R07762, EC 2.3.1.179). Catalysed by 3-oxoacyl-[acyl-carrier-protein] synthase II: fabF.
* 3-Oxostearoyl-[acp] => (3R)-3-Hydroxyoctadecanoyl-[acyl-carrier protein]. 3-Oxostearoyl-[acp] + NADPH + H+ <=> (3R)-3-Hydroxyoctadecanoyl-[acyl-carrier protein] + NADP+ (R07763, EC 1.1.1.100). Catalysed by 3-oxoacyl-[acyl-carrier protein] reductase: tmpR, fabG, KNN15_12380.
* (3R)-3-Hydroxyoctadecanoyl-[acyl-carrier protein] => (2E)-Octadecenoyl-[acp]. (3R)-3-Hydroxyoctadecanoyl-[acyl-carrier protein] <=> (2E)-Octadecenoyl-[acp] + H2O (R07764, EC 2.3.1.-, 4.2.1.-). Catalysed by 3-hydroxyacyl-[acyl-carrier-protein] dehydratase: fabZ.
* (2E)-Octadecenoyl-[acp] => Octadecanoyl-[acyl-carrier protein]. (2E)-Octadecenoyl-[acp] + NADH + H+ <=> Octadecanoyl-[acyl-carrier protein] + NAD+ (R07765, EC 1.3.1.9). Catalysed by enoyl-[acyl-carrier protein] reductase I: KNN15_03800.

[Modules complete in this genome]
* beta-Oxidation, acyl-CoA synthesis (M00086)
* Fatty acid biosynthesis, initiation (M00082)
* Fatty acid biosynthesis, elongation (M00083)
